One subsystem of AGORA2 Staphylococcus aureus subsp aureus NCTC 8325, a genome-scale metabolic model of Staphylococcus aureus subsp aureus NCTC 8325, version 2.01: 5 reactions and 6 genes.

1. 8-amino-7-oxononanoate synthase, EC 2.3.1.47
   L-alanine + H+ + Pimeloyl-CoA <-> 8-Amino-7-oxononanoate + CO2 + CoA  (cytosol)
   MetaNetX MNXR733

2. adenosylmethionine-8-amino-7-oxononanoate transaminase, EC 2.6.1.62
   8-Amino-7-oxononanoate + S-Adenosyl-L-methionine <-> S-Adenosyl-4-methylthio-2-oxobutanoate + 7,8-Diaminononanoate  (cytosol)
   Genes: 93061.5.2459.peg
   MetaNetX MNXR700

3. dethiobiotin synthase, EC 6.3.3.3
   ATP + CO2 + 7,8-Diaminononanoate -> ADP + Dethiobiotin + 3 H+ + phosphate  (cytosol)
   Genes: 93061.5.2460.peg
   MetaNetX MNXR1455

4. Biotin synthase, EC 2.8.1.6
   S-Adenosyl-L-methionine + Dethiobiotin + Sulfur -> Biotin + 5-Deoxyadenosine + H+ + L-methionine  (cytosol)
   Genes: 93061.5.2458.peg
   MetaNetX MNXR81823

5. biotin-carboxyl-carrier-protein:carbon-dioxide ligase (ADP-forming)
   Holocarboxylase (biotin covalent bound to Lys residue of apoC) + ATP + Bicarbonate -> ADP + Carboxybiotin-carboxyl-carrier protein + H+ + phosphate  (cytosol)
   Genes: SAOUHSC_01473 and unknown gene and SAOUHSC_01623 and SAOUHSC_01624

Subsystem: Biotin metabolism